One subsystem of Path2Models BMID000000142055, a genome-scale metabolic model of Pseudomonas denitrificans ATCC 13867: 4 reactions and 2 genes.
The model assigns no subsystems; reactions are grouped by the KEGG pathway of their KEGG reaction, so a group may be only a fragment of its pathway. Arrows are two-way because the pipeline did not curate directions.

- 4-hydroxycinnamyl alcohol <-> p-hydroxyphenyl lignin in the intracellular. Donor:hydrogen-peroxide oxidoreductase (EC 1.11.1.21, 1.11.1.7), encoded by H681_12585.
- coniferol <-> guaiacyl lignin in the intracellular. Donor:hydrogen-peroxide oxidoreductase (EC 1.11.1.21, 1.11.1.7), encoded by H681_12585.
- sinapyl alcohol <-> syringal lignin in the intracellular. Donor:hydrogen-peroxide oxidoreductase (EC 1.11.1.21, 1.11.1.7), encoded by H681_12585.
- H2O + cis-beta-D-glucosyl-2-hydroxycinnamate <-> cis-2-coumarate + D-glucopyranose in the intracellular. beta-D-Glucosyl-2-coumarinate glucohydrolase (EC 3.2.1.21), encoded by H681_16930.

Genes: H681_12585, H681_16930

Subsystem: Phenylpropanoid biosynthesis